Cholesterol metabolism in Escherichia coli 3 2608
Subsystem of AGORA2 Escherichia coli 3 2608, a genome-scale metabolic model of Escherichia coli 3 2608, version 2.01. It holds 5 reactions and 6 genes.

1. Dimethylallyltranstransferase, EC 2.5.1.1
   Dimethylallyl diphosphate + Isopentenyl diphosphate -> Geranyl diphosphate + Diphosphate  (cytosol)
   Genes: (EC32608_RS11845 or WP_001047340.1) and unknown genes and (EC32608_RS03530 or WP_000347235.1)

2. Geranyltranstransferase, EC 2.5.1.10
   Geranyl diphosphate + Isopentenyl diphosphate -> Farnesyl diphosphate + Diphosphate  (cytosol)
   Genes: ((EC32608_RS03530 or WP_000347235.1) and unknown genes and (EC32608_RS11845 or WP_001047340.1)) or (WP_000347235.1 or EC32608_RS03530)

3. Farnesyltranstransferase, EC 2.5.1.29
   Farnesyl diphosphate + Isopentenyl diphosphate -> 2-trans,6-trans,10-trans-geranylgeranyl diphosphate(3-) + Diphosphate  (cytosol)
   Genes: EC32608_RS11845 or WP_001047340.1

4. Farnesyltranstransferase (Trans, Trans, Cis-Geranylgeranyl Diphosphate-Generating), EC 2.5.1.-
   Farnesyl diphosphate + Isopentenyl diphosphate -> Diphosphate + trans,trans,cis-Geranylgeranyl diphosphate  (cytosol)
   Genes: EC32608_RS04670

5. Squalene epoxidase (nad[c])
   H+ + NADH + O2 + squalene -> (S)-2,3-epoxysqualene + H2O + NAD+  (cytosol)
   Genes: WP_000649829.1

Genes: EC32608_RS11845, WP_001047340.1, EC32608_RS03530, WP_000347235.1, EC32608_RS04670, WP_000649829.1